# Cardiolipin Biosynthesis CL(i-12:0/i-13:0/i-19:0/i-12:0) (SMP0051626, PW052534)

Organism: Homo sapiens
Category: Metabolite Pathway / Disease

## Description
Cardiolipin (CL) is an important component of the inner mitochondrial membrane where it constitutes about 20% of the total lipid composition. It is essential for the optimal function of numerous enzymes that are involved in mitochondrial energy metabolism. (Wikipedia) Cardiolipin biosynthesis occurs mainly in the mitochondria, but there also exists an alternative synthesis route for CDP-diacylglycerol that takes place in the endoplasmic reticulum. This second route may supplement this pathway. All membrane-localized enzymes are coloured dark green in the image. First, dihydroxyacetone phosphate (or glycerone phosphate) from glycolysis is used by the cytosolic enzyme glycerol-3-phosphate dehydrogenase [NAD(+)] to synthesize sn-glycerol 3-phosphate. Second, the mitochondrial outer membrane enzyme glycerol-3-phosphate acyltransferase esterifies an acyl-group to the sn-1 position of sn-glycerol 3-phosphate to form 1-acyl-sn-glycerol 3-phosphate (lysophosphatidic acid or LPA). Third, the enzyme 1-acyl-sn-glycerol-3-phosphate acyltransferase converts LPA into phosphatidic acid (PA or 1,2-diacyl-sn-glycerol 3-phosphate) by esterifying an acyl-group to the sn-2 position of the glycerol backbone. PA is then transferred to the inner mitochondrial membrane to continue cardiolipin synthesis. Fourth, magnesium-dependent phosphatidate cytidylyltransferase catalyzes the conversion of PA into CDP-diacylglycerol. Fifth, CDP-diacylglycerol--glycerol-3-phosphate 3-phosphatidyltransferase synthesizes phosphatidylglycerophosphate (PGP). Sixth, phosphatidylglycerophosphatase and protein-tyrosine phosphatase dephosphorylates PGP to form phosphatidylglycerol (PG). Last, cardiolipin synthase catalyzes the synthesis of cardiolipin by transferring a phosphatidyl group from a second CDP-diacylglycerol to PG. It requires a divalent metal cation cofactor. Newly synthesized cardiolipins undergo remodeling, a process carried out by the enzyme tafazzin. A mutated tafazzin gene disrupts this post-synthetic remodeling and causes Barth syndrome (BTHS), an X-linked human disease (PMID: 16973164). BTHS patients seem to lack acyl specificity and consequently, many potential cardiolipin species can exist (PMID: 16226238).

## Reactions and transport
1. NADH + Dihydroxyacetone phosphate + Hydrogen Ion => NAD + Glycerol 3-phosphate; catalyst: Glycerol-3-phosphate dehydrogenase [NAD(+)], cytoplasmic (GPD1)
2. Isododecanoyl-CoA + Glycerol 3-phosphate => Coenzyme A + LPA(i-12:0/0:0); catalyst: Glycerol-3-phosphate acyltransferase 1, mitochondrial (GPAM)
3. LPA(i-12:0/0:0) + Isotridecanoyl-CoA => PA(i-12:0/i-13:0) + Coenzyme A; catalyst: 1-acyl-sn-glycerol-3-phosphate acyltransferase epsilon (AGPAT5)
4. PA(i-12:0/i-13:0) + Cytidine triphosphate => Pyrophosphate + CDP-DG(i-12:0/i-13:0); catalyst: Phosphatidate cytidylyltransferase 2 (CDS2); EC 2.7.7.41
5. CDP-DG(i-12:0/i-13:0) + Glycerol 3-phosphate => Cytidine monophosphate + PGP(i-12:0/i-13:0); catalyst: CDP-diacylglycerol--glycerol-3-phosphate 3-phosphatidyltransferase, mitochondrial (PGS1); EC 2.7.8.5
6. Water + PGP(i-12:0/i-13:0) => PG(i-12:0/i-13:0) + Phosphate; catalyst: Phosphatidylglycerophosphatase and protein-tyrosine phosphatase 1 (PTPMT1)
7. PG(i-12:0/i-13:0) + CDP-DG(i-19:0/i-12:0) => Cytidine monophosphate + CL(i-12:0/i-13:0/i-19:0/i-12:0); catalyst: Cardiolipin synthase (CRLS1)

## Linked pathways
Glycolysis via Dihydroxyacetone phosphate

## Proteins
Phosphatidate cytidylyltransferase 2 (CDS2, O95674); Cardiolipin synthase (CRLS1, Q9UJA2); CDP-diacylglycerol--glycerol-3-phosphate 3-phosphatidyltransferase, mitochondrial (PGS1, Q32NB8); Glycerol-3-phosphate acyltransferase 1, mitochondrial (GPAM, Q9HCL2); Glycerol-3-phosphate dehydrogenase [NAD(+)], cytoplasmic (GPD1, P21695); Phosphatidylglycerophosphatase and protein-tyrosine phosphatase 1 (PTPMT1, Q8WUK0); 1-acyl-sn-glycerol-3-phosphate acyltransferase epsilon (AGPAT5, Q9NUQ2)

## Metabolites
CDP-DG(i-12:0/i-13:0); CDP-DG(i-19:0/i-12:0); CL(i-12:0/i-13:0/i-19:0/i-12:0); Coenzyme A; Cytidine monophosphate; Cytidine triphosphate; Dihydroxyacetone phosphate; Glycerol 3-phosphate; Hydrogen Ion; Isododecanoyl-CoA; Isotridecanoyl-CoA; LPA(i-12:0/0:0); NAD; NADH; PA(i-12:0/i-13:0); PG(i-12:0/i-13:0); PGP(i-12:0/i-13:0); Phosphate; Pyrophosphate; Water

## References
PMID 16678169, PMID 21173190, PMID 22409430, PMID 18238778, PMID 16460752, PMID 24549054, PMID 7772607, PMID 14702039, PMID 17974005